One subsystem of Bacillus cereus AH187 (F4810/72) (Tharos-ux/miscoto_tp), a genome-scale metabolic model of Bacillus cereus AH187: 22 reactions and 24 genes.

1. Deoxyribokinase, EC 2.7.1.15
   ATP + 2-deoxy-D-ribose -> H+ + ADP + 2-deoxy-D-ribose 5-phosphate(2-)  (cytosol)
   Genes: 6666666.58844.peg.1021

2. 2-Deoxy-D-ribose-5-phosphate acetaldehyde-lyase, EC 4.1.2.4
   2-deoxy-D-ribose 5-phosphate(2-) <-> acetaldehyde + Glyceraldehyde 3-phosphate  (cytosol)
   Genes: 6666666.58844.peg.2181

3. transaldolase, EC 2.2.1.2
   Glyceraldehyde 3-phosphate + Sedoheptulose 7-phosphate <-> D-Erythrose 4-phosphate + D-Fructose 6-phosphate  (cytosol)
   Genes: 6666666.58844.peg.1026 or 6666666.58844.peg.3583

4. Sedoheptulose 1,7-bisphosphate D-glyceraldehyde-3-phosphate-lyase, EC 4.1.2.13
   Sedoheptulose 1,7-bisphosphate <-> Dihydroxyacetone phosphate + D-Erythrose 4-phosphate  (cytosol)
   Genes: 6666666.58844.peg.5638

5. transketolase, EC 2.2.1.1
   D-Erythrose 4-phosphate + D-xylulose 5-phosphate(2-) <-> Glyceraldehyde 3-phosphate + D-Fructose 6-phosphate  (cytosol)
   Genes: 6666666.58844.peg.3585 or 6666666.58844.peg.3910

6. transketolase, EC 2.2.1.1
   alpha-D-Ribose 5-phosphate + D-xylulose 5-phosphate(2-) <-> Glyceraldehyde 3-phosphate + Sedoheptulose 7-phosphate  (cytosol)
   Genes: 6666666.58844.peg.3585 or 6666666.58844.peg.3910

7. ATPSedoheptulose 7-phosphate 1-phosphotransferase, EC 2.7.1.11
   ATP + Sedoheptulose 7-phosphate -> H+ + ADP + Sedoheptulose 1,7-bisphosphate  (cytosol)
   Genes: 6666666.58844.peg.4880

8. 2-Deoxy-D-ribose 1-phosphate 1,5-phosphomutase Pentose phosphate pathway EC:5.4.2.7
   2-Deoxy-D-ribose 1-phosphate <-> 2-deoxy-D-ribose 5-phosphate(2-)  (cytosol)
   Genes: 6666666.58844.peg.4381

9. beta-D-Glucose-6-phosphateNADP+ 1-oxoreductase, EC 1.1.1.49
   NADP+ + beta-D-glucose 6-phosphate <-> H+ + NADPH + 6-phospho-D-glucono-1,5-lactone  (cytosol)
   Genes: 6666666.58844.peg.3586

10. glucose 6-phosphate dehydrogenase, EC 1.1.1.49
   NADP+ + D-Glucose 6-phosphate <-> H+ + NADPH + 6-phospho-D-glucono-1,5-lactone  (cytosol)
   Genes: 6666666.58844.peg.3586

11. 6-phosphogluconolactonase, EC 3.1.1.31
   H2O + 6-phospho-D-glucono-1,5-lactone -> H+ + 6-Phospho-D-gluconate  (cytosol)
   Genes: 6666666.58844.peg.3580

12. phosphogluconate dehydrogenase, EC 1.1.1.44
   NADP+ + 6-Phospho-D-gluconate -> CO2 + NADPH + D-ribulose 5-phosphate(2-)  (cytosol)
   Genes: 6666666.58844.peg.2564 or 6666666.58844.peg.3584 or 6666666.58844.peg.493

13. ribulose 5-phosphate 3-epimerase, EC 5.1.3.1
   D-ribulose 5-phosphate(2-) <-> D-xylulose 5-phosphate(2-)  (cytosol)
   Genes: 6666666.58844.peg.4074

14. ribose-5-phosphate isomerase, EC 5.3.1.6
   alpha-D-Ribose 5-phosphate <-> D-ribulose 5-phosphate(2-)  (cytosol)
   Genes: 6666666.58844.peg.3023 or 6666666.58844.peg.5621

15. beta-D-Glucose:NAD+ 1-oxoreductase, EC 1.1.1.47
   NAD+ + beta D-glucose <-> NADH + H+ + Gluconolactone  (cytosol)
   Genes: 6666666.58844.peg.4277 or 6666666.58844.peg.5005

16. D-Glucono-1,5-lactone lactonohydrolase, EC 3.1.1.17
   H2O + Gluconolactone <-> H+ + D-gluconate  (cytosol)
   Genes: 6666666.58844.peg.2831

17. D-gluconate:NAPD oxidoreductase, EC 1.1.1.215
   NADP+ + D-gluconate <-> H+ + NADPH + 2-Dehydro-D-gluconate  (cytosol)
   Genes: 6666666.58844.peg.5176

18. gluconokinase, EC 2.7.1.12
   ATP + D-gluconate -> H+ + ADP + 6-Phospho-D-gluconate  (cytosol)
   Genes: 6666666.58844.peg.491 or 6666666.58844.peg.3581

19. beta-D-Glucose:NADP+ 1-oxoreductase, EC 1.1.1.47
   NADP+ + beta D-glucose <-> H+ + NADPH + Gluconolactone  (cytosol)
   Genes: 6666666.58844.peg.4277 or 6666666.58844.peg.5005

20. phosphopentomutase, EC 5.4.2.7
   alpha-D-Ribose 1-phosphate <-> alpha-D-Ribose 5-phosphate  (cytosol)
   Genes: 6666666.58844.peg.4381

21. phosphoribosylpyrophosphate synthetase, EC 2.7.6.1
   ATP + alpha-D-Ribose 5-phosphate <-> H+ + AMP + 5-Phospho-alpha-D-ribose 1-diphosphate  (cytosol)
   Genes: 6666666.58844.peg.376

22. ribokinase, EC 2.7.1.15
   ATP + D-ribose -> H+ + ADP + alpha-D-Ribose 5-phosphate  (cytosol)
   Genes: 6666666.58844.peg.1021

Subsystem: Pentose phosphate pathway